Transport, periplasmatic in Aeromonas hydrophila 14 (part 2 of 2)
Subsystem of AGORA2 Aeromonas hydrophila 14, a genome-scale metabolic model of Aeromonas hydrophila 14, version 2.01. It holds 318 reactions.

reaction | equation | compartment | EC | gene rule | PMID
GLYTYRtex: Glycyl-L-tyrosine diffusion extracellular to periplasm | Glycyl-L-tyrosine [extracellular space] <=> Glycyl-L-tyrosine [periplasm] | several | - | - | -
GLYTYRabcpp: Glycyl-L-tyrosine transport via ABC system, periplasmatic | ATP [cytosol] + Glycyl-L-tyrosine [periplasm] + Water [cytosol] => ADP [cytosol] + Glycyl-L-tyrosine [cytosol] + proton [cytosol] + hydrogenphosphate [cytosol] | several | - | - | -
GLYtex: Glycine diffusion extracellular to periplasm | Glycine [extracellular space] <=> Glycine [periplasm] | several | - | - | -
H2Otex: Water diffusion extracellular to periplasm | Water [extracellular space] <=> Water [periplasm] | several | - | - | -
H2Otpp: H2O Transport via Diffusion, periplasmatic | Water [periplasm] <=> Water [cytosol] | several | - | - | -
HDCAtex: Hexadecanoate (n-C16:0) diffusion extracellular to periplasm | Hexadecanoate (n-C16:0) [extracellular space] <=> Hexadecanoate (n-C16:0) [periplasm] | several | - | - | -
HDCAt2pp: Hexadecanoate transport via proton symport, periplasmatic | proton [periplasm] + Hexadecanoate (n-C16:0) [periplasm] => proton [cytosol] + Hexadecanoate (n-C16:0) [cytosol] | several | - | - | -
HG2abcpp: Mercury (Hg+2) ABC transporter, periplasmatic | ATP [cytosol] + Water [cytosol] + Hg2+ [cytosol] => ADP [cytosol] + proton [cytosol] + Hg2+ [periplasm] + hydrogenphosphate [cytosol] | several | - | - | -
HG2tex: Hg2+ diffusion extracellular to periplasm | Hg2+ [extracellular space] <=> Hg2+ [periplasm] | several | - | - | -
HIS_Ltex: L-histidine diffusion extracellular to periplasm | L-histidine [extracellular space] <=> L-histidine [periplasm] | several | - | - | -
HISabcpp: L-histidine transport via ABC system, periplasmatic | ATP [cytosol] + Water [cytosol] + L-histidine [periplasm] => ADP [cytosol] + proton [cytosol] + L-histidine [cytosol] + hydrogenphosphate [cytosol] | several | 3.6.3.21 | - | -
HXANtex: Hypoxanthine diffusion extracellular to periplasm | Hypoxanthine [extracellular space] <=> Hypoxanthine [periplasm] | several | - | - | -
HYXNtpp: Hypoxanthine Transport, periplasmatic | Hypoxanthine [periplasm] <=> Hypoxanthine [cytosol] | several | - | - | -
Htex: proton diffusion extracellular to periplasm | proton [extracellular space] <=> proton [periplasm] | several | - | - | -
ILE_Ltex: L-isoleucine diffusion extracellular to periplasm | L-isoleucine [extracellular space] <=> L-isoleucine [periplasm] | several | - | - | -
ILEabcpp: L-isoleucine transport via ABC system, periplasmatic | ATP [cytosol] + Water [cytosol] + L-isoleucine [periplasm] => ADP [cytosol] + proton [cytosol] + L-isoleucine [cytosol] + hydrogenphosphate [cytosol] | several | - | - | -
ILEt2rpp: L-isoleucine reversible transport via proton symport, periplasmatic | proton [periplasm] + L-isoleucine [periplasm] <=> proton [cytosol] + L-isoleucine [cytosol] | several | - | - | -
ILEt4pp: Transport of L-Isoleucine  via Sodium Symport, periplasmatic | L-isoleucine [periplasm] + Sodium [periplasm] => L-isoleucine [cytosol] + Sodium [cytosol] | several | - | - | -
INDOLEtex: Indole diffusion extracellular to periplasm | Indole [extracellular space] <=> Indole [periplasm] | several | - | - | -
INDOLEt2rpp: Indole transport via proton symport, reversible, periplasmatic | proton [periplasm] + Indole [periplasm] <=> proton [cytosol] + Indole [cytosol] | several | - | - | -
LACTLtex: Lactulose diffusion extracellular to periplasm | Lactulose [extracellular space] <=> Lactulose [periplasm] | several | - | - | -
LACTLtpp: Lactulose transport via proton symport, periplasmatic | proton [periplasm] + Lactulose [periplasm] <=> proton [cytosol] + Lactulose [cytosol] | several | - | - | -
LAC_Dtex: D-lactate diffusion extracellular to periplasm | D-lactate [extracellular space] <=> D-lactate [periplasm] | several | - | - | -
D_LACt2pp: D-Lactate Transport via Proton Symport, periplasmatic | proton [periplasm] + D-lactate [periplasm] <=> proton [cytosol] + D-lactate [cytosol] | several | - | - | -
LAC_Ltex: L-lactate diffusion extracellular to periplasm | L-lactate [extracellular space] <=> L-lactate [periplasm] | several | - | - | -
L_LACt2rpp: L-Lactate Reversible Transport via Proton Symport, periplasmatic | proton [periplasm] + L-lactate [periplasm] <=> proton [cytosol] + L-lactate [cytosol] | several | - | - | -
LEU_Ltex: L-leucine diffusion extracellular to periplasm | L-leucine [extracellular space] <=> L-leucine [periplasm] | several | - | - | -
LEUabcpp: L-leucine transport via ABC system, periplasmatic | ATP [cytosol] + Water [cytosol] + L-leucine [periplasm] => ADP [cytosol] + proton [cytosol] + L-leucine [cytosol] + hydrogenphosphate [cytosol] | several | - | - | -
LEUt2rpp: L-leucine reversible transport via proton symport, periplasmatic | proton [periplasm] + L-leucine [periplasm] <=> proton [cytosol] + L-leucine [cytosol] | several | - | - | -
LEUt4pp: Transport of L-Leucine via Sodium Symport, periplasmatic | L-leucine [periplasm] + Sodium [periplasm] => L-leucine [cytosol] + Sodium [cytosol] | several | - | - | -
M01989tex: Glycodeoxycholic Acid diffusion extracellular to periplasm | Glycodeoxycholic Acid [extracellular space] <=> Glycodeoxycholic Acid [periplasm] | several | - | - | -
MALTHXtex: Maltohexaose diffusion extracellular to periplasm | Maltohexaose [extracellular space] <=> Maltohexaose [periplasm] | several | - | - | -
MALTHXabcpp: maltohexaose transport via ABC system, periplasmatic | ATP [cytosol] + Water [cytosol] + Maltohexaose [periplasm] => ADP [cytosol] + proton [cytosol] + Maltohexaose [cytosol] + hydrogenphosphate [cytosol] | several | - | - | -
MALTTRtex: maltotriose diffusion extracellular to periplasm | maltotriose [extracellular space] <=> maltotriose [periplasm] | several | - | - | -
MALTTRabcpp: Maltotriose transport via ABC system, periplasmatic | ATP [cytosol] + Water [cytosol] + maltotriose [periplasm] => ADP [cytosol] + proton [cytosol] + maltotriose [cytosol] + hydrogenphosphate [cytosol] | several | 3.6.3 | - | -
MALTtex: Maltose diffusion extracellular to periplasm | Maltose [extracellular space] <=> Maltose [periplasm] | several | - | - | -
MALTabcpp: maltose transport via ABC system, periplasmatic | ATP [cytosol] + Water [cytosol] + Maltose [periplasm] => ADP [cytosol] + proton [cytosol] + Maltose [cytosol] + hydrogenphosphate [cytosol] | several | 3.6.3.19 | - | -
MALTptspp: maltose transport via PEP:Pyr PTS, periplasmatic | Maltose [periplasm] + Phosphoenolpyruvate [cytosol] => Maltose 6-phosphate [cytosol] + Pyruvate [cytosol] | several | - | - | -
MAL_Ltex: (S)-malate(2-) diffusion extracellular to periplasm | L-malate [extracellular space] <=> L-malate [periplasm] | several | - | - | -
MALt2_2pp: Malate transport via proton symport (2 H), periplasmatic | 2 proton [periplasm] + L-malate [periplasm] => 2 proton [cytosol] + L-malate [cytosol] | several | - | - | -
MAN6Ptex: D-Mannose 6-phosphate diffusion extracellular to periplasm | D-Mannose 6-phosphate [extracellular space] <=> D-Mannose 6-phosphate [periplasm] | several | - | - | -
MAN6Pt6_2pp: Mannose-6-phosphate transport via phosphate antiport, periplasmatic | D-Mannose 6-phosphate [periplasm] + 2 hydrogenphosphate [cytosol] => D-Mannose 6-phosphate [cytosol] + 2 hydrogenphosphate [periplasm] | several | - | - | -
MANTRtex: mannotriose (beta-1,4) diffusion extracellular to periplasm | mannotriose (beta-1,4) [extracellular space] <=> mannotriose (beta-1,4) [periplasm] | several | - | - | -
MANTRabcpp: mannotriose transport via ABC transporter, periplasmatic | ATP [cytosol] + Water [cytosol] + mannotriose (beta-1,4) [periplasm] => ADP [cytosol] + proton [cytosol] + mannotriose (beta-1,4) [cytosol] + hydrogenphosphate [cytosol] | several | - | - | -
MANtex: D-Mannose diffusion extracellular to periplasm | D-Mannose [extracellular space] <=> D-Mannose [periplasm] | several | - | - | -
MANabcpp: mannose transport via ABC transporter, periplasmatic | ATP [cytosol] + Water [cytosol] + D-Mannose [periplasm] => ADP [cytosol] + proton [cytosol] + D-Mannose [cytosol] + hydrogenphosphate [cytosol] | several | - | - | -
MANptspp: D-mannose transport via PEP:Pyr PTS, periplasmatic | D-Mannose [periplasm] + Phosphoenolpyruvate [cytosol] => D-Mannose 6-phosphate [cytosol] + Pyruvate [cytosol] | several | - | - | -
MEOHtex: methanol diffusion extracellular to periplasm | methanol [extracellular space] <=> methanol [periplasm] | several | - | - | -
MEOHt2pp: Methanol Diffusion, periplasmatic | methanol [periplasm] <=> methanol [cytosol] | several | - | - | -
METALAtex: L-methionyl-L-alanine diffusion extracellular to periplasm | L-methionyl-L-alanine [extracellular space] <=> L-methionyl-L-alanine [periplasm] | several | - | - | -
METALAabcpp: L-methionyl-L-alanine transport via ABC system, periplasmatic | ATP [cytosol] + Water [cytosol] + L-methionyl-L-alanine [periplasm] => ADP [cytosol] + proton [cytosol] + L-methionyl-L-alanine [cytosol] + hydrogenphosphate [cytosol] | several | - | - | -
METSOX_R_Ltex: L-methionine-R-sulfoxide diffusion extracellular to periplasm | L-methionine-R-sulfoxide [extracellular space] <=> L-methionine-R-sulfoxide [periplasm] | several | - | - | -
METSOX2abcpp: L-methionine R-oxide transport via ABC system, periplasmatic | ATP [cytosol] + Water [cytosol] + L-methionine-R-sulfoxide [periplasm] => ADP [cytosol] + proton [cytosol] + L-methionine-R-sulfoxide [cytosol] + hydrogenphosphate [cytosol] | several | - | - | -
METSOX_S_Ltex: L-Methionine Sulfoxide diffusion extracellular to periplasm | L-Methionine Sulfoxide [extracellular space] <=> L-Methionine Sulfoxide [periplasm] | several | - | - | -
METSOX1abcpp: L-methionine S-oxide transport via ABC system, periplasmatic | ATP [cytosol] + Water [cytosol] + L-Methionine Sulfoxide [periplasm] => ADP [cytosol] + proton [cytosol] + L-Methionine Sulfoxide [cytosol] + hydrogenphosphate [cytosol] | several | - | - | -
MET_Dtex: D-Methionine diffusion extracellular to periplasm | D-Methionine [extracellular space] <=> D-Methionine [periplasm] | several | - | - | -
METDabcpp: D-methionine transport via ABC system, periplasmatic | ATP [cytosol] + Water [cytosol] + D-Methionine [periplasm] => ADP [cytosol] + proton [cytosol] + D-Methionine [cytosol] + hydrogenphosphate [cytosol] | several | - | - | -
MET_Ltex: L-methionine diffusion extracellular to periplasm | L-methionine [extracellular space] <=> L-methionine [periplasm] | several | - | - | -
METabcpp: L-methionine transport via ABC system, periplasmatic | ATP [cytosol] + Water [cytosol] + L-methionine [periplasm] => ADP [cytosol] + proton [cytosol] + L-methionine [cytosol] + hydrogenphosphate [cytosol] | several | - | - | -
METt2rpp: L-methionine reversible transport via proton symport, periplasmatic | proton [periplasm] + L-methionine [periplasm] <=> proton [cytosol] + L-methionine [cytosol] | several | - | - | -
MG2tex: magnesium diffusion extracellular to periplasm | magnesium [extracellular space] <=> magnesium [periplasm] | several | - | - | -
MG2abcpp: magnesium transport via ABC system, periplasmatic | ATP [cytosol] + Water [cytosol] + magnesium [periplasm] => ADP [cytosol] + proton [cytosol] + magnesium [cytosol] + hydrogenphosphate [cytosol] | several | - | - | -
MGt5pp: magnesium transport in/out via permease (no H+), periplasmatic | magnesium [cytosol] <=> magnesium [periplasm] | several | - | - | -
MK8tpp: Menaquinone Secretion/ Uptake (Menaquinone 8), periplasmatic | Menaquinone 8 [cytosol] <=> Menaquinone 8 [periplasm] | several | - | - | -
MQN8tex: Menaquinone 8 diffusion extracellular to periplasm | Menaquinone 8 [extracellular space] <=> Menaquinone 8 [periplasm] | several | - | - | -
MN2tex: Mn2+ diffusion extracellular to periplasm | Mn2+ [extracellular space] <=> Mn2+ [periplasm] | several | - | - | -
MNt2pp: manganese transport in via proton symport, periplasmatic | proton [periplasm] + Mn2+ [periplasm] => proton [cytosol] + Mn2+ [cytosol] | several | - | - | -
MNLtex: D-Mannitol diffusion extracellular to periplasm | D-Mannitol [extracellular space] <=> D-Mannitol [periplasm] | several | - | - | -
MNLptspp: mannitol transport via PEP:Pyr PTS, periplasmatic | D-Mannitol [periplasm] + Phosphoenolpyruvate [cytosol] => D-Mannitol 1-phosphate [cytosol] + Pyruvate [cytosol] | several | - | - | -
NA1tex: Sodium diffusion extracellular to periplasm | Sodium [extracellular space] <=> Sodium [periplasm] | several | - | - | -
NAt3_1pp: Sodium Proton Antiporter (H:Na Is 1:1), periplasmatic | proton [periplasm] + Sodium [cytosol] <=> proton [cytosol] + Sodium [periplasm] | several | - | - | -
NH4tbpp: Transport of Ammonium ion, periplasmatic | Ammonium [periplasm] <=> Ammonium [cytosol] | several | - | - | -
NH4tex: Ammonium diffusion extracellular to periplasm | Ammonium [extracellular space] <=> Ammonium [periplasm] | several | - | - | -
NMNtex: NMN diffusion extracellular to periplasm | NMN [extracellular space] <=> NMN [periplasm] | several | - | - | -
NMNPpp: NMN permease, periplasmatic | NMN [periplasm] => NMN [cytosol] | several | - | - | -
NO2tex: Nitrite diffusion extracellular to periplasm | Nitrite [extracellular space] <=> Nitrite [periplasm] | several | - | - | -
NO2t2pp: nitrite transport in via proton symport, irreversible, periplasmatic | proton [periplasm] + Nitrite [periplasm] => proton [cytosol] + Nitrite [cytosol] | several | - | - | -
NO3tex: Nitrate diffusion extracellular to periplasm | Nitrate [extracellular space] <=> Nitrate [periplasm] | several | - | - | -
O2t5ipp: O2 transport in via diffusion, periplasmatic | O2 [periplasm] => O2 [cytosol] | several | - | - | -
O2tex: O2 diffusion extracellular to periplasm | O2 [extracellular space] <=> O2 [periplasm] | several | - | - | -
OCDCAtex: octadecanoate (n-C18:0) diffusion extracellular to periplasm | octadecanoate (n-C18:0) [extracellular space] <=> octadecanoate (n-C18:0) [periplasm] | several | - | - | -
OCDCAt2pp: Octadecanoate transport via proton symport, periplasmatic | proton [periplasm] + octadecanoate (n-C18:0) [periplasm] => proton [cytosol] + octadecanoate (n-C18:0) [cytosol] | several | - | - | -
PBtex: Lead diffusion extracellular to periplasm | Lead [extracellular space] <=> Lead [periplasm] | several | - | - | -
PBtpp: Lead (Pb+2) ABC transporter, periplasmatic | ATP [cytosol] + Water [cytosol] + Lead [cytosol] => ADP [cytosol] + proton [cytosol] + Lead [periplasm] + hydrogenphosphate [cytosol] | several | - | - | -
PCRESOLtex: p-Cresol diffusion extracellular to periplasm | p-Cresol [extracellular space] <=> p-Cresol [periplasm] | several | - | - | -
PCRESOLt2rpp: p-cresol transport via proton symport, periplasmatic | proton [periplasm] + p-Cresol [periplasm] <=> proton [cytosol] + p-Cresol [cytosol] | several | - | - | -
PHEMEtex: Protoheme diffusion extracellular to periplasm | Protoheme [extracellular space] <=> Protoheme [periplasm] | several | - | - | -
HEMEtipp: Heme transport via ABC system, periplasmatic | ATP [cytosol] + Water [cytosol] + Protoheme [periplasm] => ADP [cytosol] + proton [cytosol] + Protoheme [cytosol] + hydrogenphosphate [cytosol] | several | - | - | -
PHE_Ltex: L-phenylalanine diffusion extracellular to periplasm | L-phenylalanine [extracellular space] <=> L-phenylalanine [periplasm] | several | - | - | -
PHEt2rpp: L-phenylalanine reversible transport via proton symport, periplasmatic | proton [periplasm] + L-phenylalanine [periplasm] <=> proton [cytosol] + L-phenylalanine [cytosol] | several | - | - | -
PIMEtex: Pimelate diffusion extracellular to periplasm | Pimelate [extracellular space] <=> Pimelate [periplasm] | several | - | - | -
PIMEtrpp: pimelate transport via diffusion, reversible, periplasmatic | Pimelate [periplasm] <=> Pimelate [cytosol] | several | - | - | -
PIabcpp: phosphate transport via ABC system, periplasmatic | ATP [cytosol] + Water [cytosol] + hydrogenphosphate [periplasm] => ADP [cytosol] + proton [cytosol] + 2 hydrogenphosphate [cytosol] | several | - | - | -
PIt6bipp: PIt6b irreversible, periplasmatic | proton [periplasm] + hydrogenphosphate [periplasm] => proton [cytosol] + hydrogenphosphate [cytosol] | several | - | - | -
PIt7irpp: PIt7ir, periplasmatic | 3 Sodium [periplasm] + hydrogenphosphate [periplasm] => 3 Sodium [cytosol] + hydrogenphosphate [cytosol] | several | - | - | -
PItex: hydrogenphosphate diffusion extracellular to periplasm | hydrogenphosphate [extracellular space] <=> hydrogenphosphate [periplasm] | several | - | - | -
PNTO_Rtex: (R)-Pantothenate diffusion extracellular to periplasm | (R)-Pantothenate [extracellular space] <=> (R)-Pantothenate [periplasm] | several | - | - | -
PNTOt4pp: Pantothenate sodium symporter, periplasmatic | Sodium [periplasm] + (R)-Pantothenate [periplasm] => Sodium [cytosol] + (R)-Pantothenate [cytosol] | several | - | - | -
PPItepp: Diphosphate exporter, periplasmatic | Diphosphate [cytosol] => Diphosphate [periplasm] | several | - | - | -
PPItex: Diphosphate diffusion extracellular to periplasm | Diphosphate [extracellular space] <=> Diphosphate [periplasm] | several | - | - | -
PPPNtex: Phenylpropanoate diffusion extracellular to periplasm | Phenylpropanoate [extracellular space] <=> Phenylpropanoate [periplasm] | several | - | - | -
PPPNt2rpp: 3-phenylpropionate transport via proton symport, reversible, periplasmatic | proton [periplasm] + Phenylpropanoate [periplasm] <=> proton [cytosol] + Phenylpropanoate [cytosol] | several | - | - | -
PRO_Ltex: L-proline diffusion extracellular to periplasm | L-proline [extracellular space] <=> L-proline [periplasm] | several | - | - | -
PROabcpp: L-proline transport via ABC system, periplasmatic | ATP [cytosol] + Water [cytosol] + L-proline [periplasm] => ADP [cytosol] + proton [cytosol] + hydrogenphosphate [cytosol] + L-proline [cytosol] | several | - | - | -
PROt4rpp: proline transporter, periplasmatic | Sodium [periplasm] + L-proline [periplasm] <=> Sodium [cytosol] + L-proline [cytosol] | several | - | - | -
PTRCtex: Putrescine diffusion extracellular to periplasm | Putrescine [extracellular space] <=> Putrescine [periplasm] | several | - | - | -
PTRCabcpp: Putrescine-ABC transport, periplasmatic | ATP [cytosol] + Water [cytosol] + Putrescine [periplasm] => ADP [cytosol] + proton [cytosol] + hydrogenphosphate [cytosol] + Putrescine [cytosol] | several | 3.6.3.31 | - | -
R406tex: R406 diffusion extracellular to periplasm | R406 [extracellular space] <=> R406 [periplasm] | several | - | - | -
R788tex: R788 (Fostamatinib) diffusion extracellular to periplasm | R788 (Fostamatinib) [extracellular space] <=> R788 (Fostamatinib) [periplasm] | several | - | - | -
RIBFLVtex: Riboflavin diffusion extracellular to periplasm | Riboflavin [extracellular space] <=> Riboflavin [periplasm] | several | - | - | -
RIBFLVt4pp: Riboflavin transport in via sodium symport reversible, periplasmatic | Sodium [periplasm] + Riboflavin [periplasm] <=> Sodium [cytosol] + Riboflavin [cytosol] | several | - | - | -
RIB_Dtex: D-ribose diffusion extracellular to periplasm | D-ribose [extracellular space] <=> D-ribose [periplasm] | several | - | - | -
RIBabcpp: D-ribose transport via ABC system, periplasmatic | ATP [cytosol] + Water [cytosol] + D-ribose [periplasm] => ADP [cytosol] + proton [cytosol] + hydrogenphosphate [cytosol] + D-ribose [cytosol] | several | 3.6.3.17 | - | -
RIBABCtepp: D-ribose transport out via ABC system, periplasmatic | ATP [cytosol] + Water [cytosol] + D-ribose [cytosol] => ADP [cytosol] + proton [cytosol] + hydrogenphosphate [cytosol] + D-ribose [periplasm] | several | - | - | -
SALCNtex: Salicin diffusion extracellular to periplasm | Salicin [extracellular space] <=> Salicin [periplasm] | several | - | - | -
SALCptspp: salicin transport via PEP:Pyr PTS, periplasmatic | Phosphoenolpyruvate [cytosol] + Salicin [periplasm] => Pyruvate [cytosol] + Salicin 6-phosphate [cytosol] | several | - | - | -
SBT_Dtex: D-glucitol diffusion extracellular to periplasm | D-glucitol [extracellular space] <=> D-glucitol [periplasm] | several | - | - | -
SBTptspp: D sorbitol transport via PEPPyr PTS, periplasmatic | Phosphoenolpyruvate [cytosol] + D-glucitol [periplasm] => Pyruvate [cytosol] + D-Sorbitol 6-phosphate [cytosol] | several | - | - | -
SER_Ltex: L-serine diffusion extracellular to periplasm | L-serine [extracellular space] <=> L-serine [periplasm] | several | - | - | -
r2471pp: Major Facilitator (Mfs) Tcdb:2.A.18.8.1, periplasmatic | proton [periplasm] + L-serine [periplasm] => proton [cytosol] + L-serine [cytosol] | several | - | - | -
r2526pp: Major Facilitator (Mfs) Tcdb:2.A.1.44.1, periplasmatic | L-serine [periplasm] <=> L-serine [cytosol] | several | - | - | -
SHEMEtex: Siroheme diffusion extracellular to periplasm | Siroheme [extracellular space] <=> Siroheme [periplasm] | several | - | - | -
SHEMEabcpp: Siroheme transport via ABC system, periplasmatic | ATP [cytosol] + Water [cytosol] + Siroheme [periplasm] => ADP [cytosol] + proton [cytosol] + hydrogenphosphate [cytosol] + Siroheme [cytosol] | several | - | - | -
SO4tex: sulfate diffusion extracellular to periplasm | sulfate [extracellular space] <=> sulfate [periplasm] | several | - | - | -
SO4t2pp: sulfate transport in via proton symport, periplasmatic | proton [periplasm] + sulfate [periplasm] <=> proton [cytosol] + sulfate [cytosol] | several | - | - | -
SULabcpp: sulfate transport via ABC system, periplasmatic | ATP [cytosol] + Water [cytosol] + sulfate [periplasm] => ADP [cytosol] + proton [cytosol] + hydrogenphosphate [cytosol] + sulfate [cytosol] | several | 3.6.3.25 | - | -
SPMDtex: Spermidine diffusion extracellular to periplasm | Spermidine [extracellular space] <=> Spermidine [periplasm] | several | - | - | -
SPMDabcpp: spermidine transport via ABC system, periplasmatic | ATP [cytosol] + Water [cytosol] + Spermidine [periplasm] => ADP [cytosol] + proton [cytosol] + hydrogenphosphate [cytosol] + Spermidine [cytosol] | several | 3.6.3.31 | - | -
SUCCtex: Succinate diffusion extracellular to periplasm | Succinate [extracellular space] <=> Succinate [periplasm] | several | - | - | -
SUCCt2_2pp: succinate transport via proton symport (2 H), periplasmatic | 2 proton [periplasm] + Succinate [periplasm] => 2 proton [cytosol] + Succinate [cytosol] | several | - | - | -
SUCCt2rpp: succinate transport via proton symport, periplasmatic | proton [periplasm] + Succinate [periplasm] <=> proton [cytosol] + Succinate [cytosol] | several | - | - | -
SUCCt2_3pp: Succintate transport via proton symport (3 H), periplasmatic | 3 proton [periplasm] + Succinate [periplasm] => 3 proton [cytosol] + Succinate [cytosol] | several | - | - | -
SUCRtex: Sucrose diffusion extracellular to periplasm | Sucrose [extracellular space] <=> Sucrose [periplasm] | several | - | - | -
SUCptspp: sucrose transport via PEP:Pyr PTS, periplasmatic | Phosphoenolpyruvate [cytosol] + Sucrose [periplasm] => Pyruvate [cytosol] + Sucrose 6-phosphate [cytosol] | several | - | - | -
TAURtex: Taurine diffusion extracellular to periplasm | Taurine [extracellular space] <=> Taurine [periplasm] | several | - | - | -
TAURabcpp: taurine transport via ABC system, periplasmatic | ATP [cytosol] + Water [cytosol] + Taurine [periplasm] => ADP [cytosol] + proton [cytosol] + hydrogenphosphate [cytosol] + Taurine [cytosol] | several | 3.6.3.36 | - | -
TCHOLAtex: Taurocholate diffusion extracellular to periplasm | taurocholate [extracellular space] <=> taurocholate [periplasm] | several | - | - | -
TDCHOLAtex: taurochenodeoxycholate diffusion extracellular to periplasm | taurochenodeoxycholate [extracellular space] <=> taurochenodeoxycholate [periplasm] | several | - | - | -
TDECHOLAtex: Taurodeoxycholic acid diffusion extracellular to periplasm | Taurodeoxycholic acid [extracellular space] <=> Taurodeoxycholic acid [periplasm] | several | - | - | -
THMtex: Thiamin diffusion extracellular to periplasm | Thiamin [extracellular space] <=> Thiamin [periplasm] | several | - | - | -
THMabcpp: thiamine transport via ABC system, periplasmatic | ATP [cytosol] + Water [cytosol] + Thiamin [periplasm] => ADP [cytosol] + proton [cytosol] + hydrogenphosphate [cytosol] + Thiamin [cytosol] | several | - | - | -
TMAOtex: Trimethylamine N-oxide diffusion extracellular to periplasm | Trimethylamine N-oxide [extracellular space] <=> Trimethylamine N-oxide [periplasm] | several | - | - | -
TMAtex: trimethylamine diffusion extracellular to periplasm | trimethylamine [extracellular space] <=> trimethylamine [periplasm] | several | - | - | -
TMAt2rpp: Trimethylamine transport via proton symport, reversible, periplasmatic | proton [periplasm] + trimethylamine [periplasm] <=> proton [cytosol] + trimethylamine [cytosol] | several | - | - | -
TREtex: Trehalose diffusion extracellular to periplasm | Trehalose [extracellular space] <=> Trehalose [periplasm] | several | - | - | -
TREptspp: trehalose transport via PEP:Pyr PTS, periplasmatic | Phosphoenolpyruvate [cytosol] + Trehalose [periplasm] => Pyruvate [cytosol] + alpha,alpha-Trehalose 6-phosphate [cytosol] | several | 2.7.1.69 | - | -
TRP_Ltex: L-tryptophan diffusion extracellular to periplasm | L-tryptophan [extracellular space] <=> L-tryptophan [periplasm] | several | - | - | -
TRPt2rpp: L-tryptophan reversible transport via proton symport, periplasmatic | proton [periplasm] + L-tryptophan [periplasm] <=> proton [cytosol] + L-tryptophan [cytosol] | several | - | - | -
TSULtex: thiosulfate(2-) diffusion extracellular to periplasm | thiosulfate(2-) [extracellular space] <=> thiosulfate(2-) [periplasm] | several | - | - | -
TSULabcpp: thiosulfate transport via ABC system, periplasmatic | ATP [cytosol] + Water [cytosol] + thiosulfate(2-) [periplasm] => ADP [cytosol] + proton [cytosol] + hydrogenphosphate [cytosol] + thiosulfate(2-) [cytosol] | several | 3.6.3.25 | - | -
TTDCAtex: tetradecanoate (n-C14:0) diffusion extracellular to periplasm | tetradecanoate (n-C14:0) [extracellular space] <=> tetradecanoate (n-C14:0) [periplasm] | several | - | - | -
TTDCAt2pp: Tetradecanoate transport via proton symport, periplasmatic | proton [periplasm] + tetradecanoate (n-C14:0) [periplasm] => proton [cytosol] + tetradecanoate (n-C14:0) [cytosol] | several | - | - | -
TYR_Ltex: L-tyrosine diffusion extracellular to periplasm | L-tyrosine [extracellular space] <=> L-tyrosine [periplasm] | several | - | - | -
TYRt2rpp: L-tyrosine reversible transport via proton symport, periplasmatic | proton [periplasm] + L-tyrosine [periplasm] <=> proton [cytosol] + L-tyrosine [cytosol] | several | - | - | -
URAtex: uracil diffusion extracellular to periplasm | uracil [extracellular space] <=> uracil [periplasm] | several | - | - | -
URAt2pp: uracil transport in via proton symport, periplasmatic | proton [periplasm] + uracil [periplasm] => proton [cytosol] + uracil [cytosol] | several | - | - | -
VAL_Ltex: L-valine diffusion extracellular to periplasm | L-valine [extracellular space] <=> L-valine [periplasm] | several | - | - | -
VALabcpp: L-valine transport via ABC system, periplasmatic | ATP [cytosol] + Water [cytosol] + L-valine [periplasm] => ADP [cytosol] + proton [cytosol] + hydrogenphosphate [cytosol] + L-valine [cytosol] | several | - | - | -
VALt2rpp: L-valine reversible transport via proton symport, periplasmatic | proton [periplasm] + L-valine [periplasm] <=> proton [cytosol] + L-valine [cytosol] | several | - | - | -
VALt4pp: L-Valine Transport in via Sodium Symport, periplasmatic | Sodium [periplasm] + L-valine [periplasm] => Sodium [cytosol] + L-valine [cytosol] | several | - | - | -
XANtex: Xanthine diffusion extracellular to periplasm | Xanthine [extracellular space] <=> Xanthine [periplasm] | several | - | - | -
XANt2pp: xanthine transport in via proton symport, periplasmatic | proton [periplasm] + Xanthine [periplasm] => proton [cytosol] + Xanthine [cytosol] | several | - | - | -